Pathway: Galactose metabolism - Sphingobacterium sp. CZ-2
KEGG pathway sphz00052
Organism: Sphingobacterium sp. CZ-2 (Prokaryotes > Bacteria > Bacteroidota > Sphingobacterium)
Derived from the reference map by orthology, which does not show that the pathway is active here.
Class: Metabolism > Carbohydrate metabolism

Galactose degradation, Leloir pathway, galactose => alpha-D-glucose-1P (module M00632, complete in this genome):
1. D-Galactose <=> alpha-D-Galactose (R10619, EC 5.1.3.3). Catalysed by aldose 1-epimerase: E3D81_02935, E3D81_15455.
2. alpha-D-Galactose => alpha-D-Galactose 1-phosphate. ATP + alpha-D-Galactose <=> ADP + alpha-D-Galactose 1-phosphate (R01092, EC 2.7.1.6). Catalysed by galactokinase: galK (E3D81_15460).
3. alpha-D-Galactose 1-phosphate + UDP-glucose <=> UDP-alpha-D-galactose + D-Glucose 1-phosphate. UDP-glucose + alpha-D-Galactose 1-phosphate <=> D-Glucose 1-phosphate + UDP-alpha-D-galactose (R00955, EC 2.7.7.12). Catalysed by UDPglucose--hexose-1-phosphate uridylyltransferase: E3D81_15465.
4. UDP-alpha-D-galactose <=> UDP-glucose. UDP-glucose <=> UDP-alpha-D-galactose (R00291, EC 5.1.3.2). Catalysed by UDP-glucose 4-epimerase: galE (E3D81_15380).

Further reactions:
D-Tagatose 6-phosphate <=> D-Tagatose 1,6-bisphosphate. D-Tagatose 6-phosphate + ATP <=> D-Tagatose 1,6-bisphosphate + ADP (R03236, EC 2.7.1.11). Catalysed by 6-phosphofructokinase 1: pfkA (E3D81_01030), pfkA (E3D81_06725).
D-Tagatose 6-phosphate <=> D-Tagatose 1,6-bisphosphate. CTP + D-Tagatose 6-phosphate <=> CDP + D-Tagatose 1,6-bisphosphate (R03237, EC 2.7.1.11). Catalysed by 6-phosphofructokinase 1: pfkA.
D-Tagatose 6-phosphate <=> D-Tagatose 1,6-bisphosphate. UTP + D-Tagatose 6-phosphate <=> UDP + D-Tagatose 1,6-bisphosphate (R03238, EC 2.7.1.11). Catalysed by 6-phosphofructokinase 1: pfkA.
D-Tagatose 6-phosphate <=> D-Tagatose 1,6-bisphosphate. ITP + D-Tagatose 6-phosphate <=> IDP + D-Tagatose 1,6-bisphosphate (R03239, EC 2.7.1.11). Catalysed by 6-phosphofructokinase 1: pfkA.
Lactose => alpha-D-Glucose + D-Galactose. Lactose + H2O <=> alpha-D-Glucose + D-Galactose (R01678, EC 3.2.1.23). Catalysed by beta-galactosidase: E3D81_08595, E3D81_10910.
Galactan => D-Galactose. Galactan + H2O <=> D-Galactose + Galactan (R01105, EC 3.2.1.23). Catalysed by beta-galactosidase: E3D81_08595, E3D81_10910.
Sucrose => D-Glucose + D-Fructose. Sucrose + H2O <=> D-Fructose + D-Glucose (R00801, EC 3.2.1.20). Catalysed by alpha-glucosidase: E3D81_12890.
D-Glucose 1-phosphate <=> alpha-D-Glucose 6-phosphate (R00959, EC 5.4.2.2). Catalysed by phosphoglucomutase: E3D81_16885.

Modules complete in this genome:
Galactose degradation, Leloir pathway, galactose => alpha-D-glucose-1P (M00632)
UDP-Gal biosynthesis, Gal => UDP-Gal (M00554)
